One subsystem of Bdivergens1802A (maureencarey/paradigm), a genome-scale metabolic model of an organism or community that the file does not name: 19 reactions and 2 genes.
The model file names no subsystems; reactions are grouped by the subsystem or pathway that their identifiers have in BiGG, VMH, KEGG or MetaCyc, so a group may be only a fragment of its pathway.

1. Fatty acid biosynthesis (n-C10:0)
   Acetoacetyl-ACP + 11 H+ + 3 Malonyl-[acyl-carrier protein] + 8 NADPH -> 3 Acyl carrier protein + 3 CO2 + Decanoyl-ACP (n-C10:0ACP) + 4 H2O + 8 NADP+  (cytosol)
   Genes: Bdiv_034510-t42_1-p1
   MetaNetX MNXR96373

2. Fatty acid biosynthesis (n-C12:0)
   Decanoyl-ACP (n-C10:0ACP) + 3 H+ + Malonyl-[acyl-carrier protein] + 2 NADPH -> Acyl carrier protein + CO2 + Dodecanoyl-ACP (n-C12:0ACP) + H2O + 2 NADP+  (cytosol)
   Genes: Bdiv_034510-t42_1-p1
   MetaNetX MNXR99388

3. Fatty acid biosynthesis (n-C14:1)
   Dodecanoyl-ACP (n-C12:0ACP) + 2 H+ + Malonyl-[acyl-carrier protein] + NADPH -> Acyl carrier protein + CO2 + H2O + NADP+ + Cis-tetradec-7-enoyl-[acyl-carrier protein] (n-C14:1)  (cytosol)
   Genes: Bdiv_034510-t42_1-p1
   MetaNetX MNXR99417

4. Fatty acid biosynthesis (n-C14:0)
   Dodecanoyl-ACP (n-C12:0ACP) + 3 H+ + Malonyl-[acyl-carrier protein] + 2 NADPH -> Acyl carrier protein + CO2 + H2O + Myristoyl-ACP (n-C14:0ACP) + 2 NADP+  (cytosol)
   Genes: Bdiv_034510-t42_1-p1
   MetaNetX MNXR99392

5. Fatty acid biosynthesis (n-C16:0)
   3 H+ + Malonyl-[acyl-carrier protein] + Myristoyl-ACP (n-C14:0ACP) + 2 NADPH -> Acyl carrier protein + CO2 + H2O + 2 NADP+ + Palmitoyl-ACP (n-C16:0ACP)  (cytosol)
   Genes: Bdiv_034510-t42_1-p1
   MetaNetX MNXR99398

6. 3-hydroxy-octadecanoyl-ACP synthesis
   2 H+ + Malonyl-[acyl-carrier protein] + NADPH + Palmitoyl-ACP (n-C16:0ACP) -> (R)-3-Hydroxyoctadecanoyl-[acyl-carrier protein] + Acyl carrier protein + CO2 + NADP+  (cytosol)
   Genes: Bdiv_034510-t42_1-p1
   MetaNetX MNXR100927

7. Fatty acid biosynthesis (n-C18:1)
   2 H+ + Malonyl-[acyl-carrier protein] + NADPH + Palmitoyl-ACP (n-C16:0ACP) -> Acyl carrier protein + CO2 + H2O + NADP+ + Cis-octadec-11-enoyl-[acyl-carrier protein] (n-C18:1)  (cytosol)
   Genes: Bdiv_034510-t42_1-p1
   MetaNetX MNXR99419

8. Fatty acid biosynthesis (n-C18:0)
   3 H+ + Malonyl-[acyl-carrier protein] + 2 NADPH + Palmitoyl-ACP (n-C16:0ACP) -> Acyl carrier protein + CO2 + H2O + 2 NADP+ + Octadecanoyl-ACP (n-C18:0ACP)  (cytosol)
   Genes: Bdiv_034510-t42_1-p1
   MetaNetX MNXR99404

9. Fatty acid biosynthesis (n-C20:0)
   3 H+ + Malonyl-[acyl-carrier protein] + 2 NADPH + Octadecanoyl-ACP (n-C18:0ACP) -> Acyl carrier protein + Eicosanoyl-ACP (n-C20:0) + CO2 + H2O + 2 NADP+  (cytosol)
   Genes: Bdiv_034510-t42_1-p1
   MetaNetX MNXR99421

10. Fatty acid biosynthesis (n-C22:0)
   Eicosanoyl-ACP (n-C20:0) + 3 H+ + Malonyl-[acyl-carrier protein] + 2 NADPH -> Acyl carrier protein + Docosanoyl-ACP (n-C22:0) + CO2 + H2O + 2 NADP+  (cytosol)
   Genes: Bdiv_034510-t42_1-p1
   MetaNetX MNXR99423

11. Fatty acid biosynthesis (n-C24:0)
   Docosanoyl-ACP (n-C22:0) + 3 H+ + Malonyl-[acyl-carrier protein] + 2 NADPH -> Acyl carrier protein + CO2 + H2O + Tetracosanoyl-ACP (n-C24:0) + 2 NADP+  (cytosol)
   Genes: Bdiv_034510-t42_1-p1
   MetaNetX MNXR99425

12. Fatty acid biosynthesis (n-C22:1)
   Eicosanoyl-ACP (n-C20:0) + 2 H+ + Malonyl-[acyl-carrier protein] + NADPH -> Acyl carrier protein + Dosa-11-enoyl-ACP (n-C20:1) + CO2 + H2O + NADP+  (cytosol)
   Genes: Bdiv_034510-t42_1-p1
   MetaNetX MNXR99424

13. Fatty acid biosynthesis (n-C20:1)
   2 H+ + Malonyl-[acyl-carrier protein] + NADPH + Octadecanoyl-ACP (n-C18:0ACP) -> Acyl carrier protein + Cis-eicosa-11-enoyl-[acyl-carrier protein] (n-C20:1) + CO2 + H2O + NADP+  (cytosol)
   Genes: Bdiv_034510-t42_1-p1
   MetaNetX MNXR99422

14. Fatty acid biosynthesis (n-C18:2)
   H+ + Malonyl-[acyl-carrier protein] + Palmitoyl-ACP (n-C16:0ACP) -> Acyl carrier protein + CO2 + H2O + Octadecynoyl ACP n C182ACP  (cytosol)
   Genes: Bdiv_034510-t42_1-p1
   MetaNetX MNXR99420

15. Fatty acid biosynthesis (n-C16:1)
   2 H+ + Malonyl-[acyl-carrier protein] + Myristoyl-ACP (n-C14:0ACP) + NADPH -> Acyl carrier protein + CO2 + H2O + Cis-hexadec-9-enoyl-[acyl-carrier protein] (n-C16:1) + NADP+  (cytosol)
   Genes: Bdiv_034510-t42_1-p1
   MetaNetX MNXR99418

16. 3-hydroxy-palmetoyl-ACP synthesis
   2 H+ + Malonyl-[acyl-carrier protein] + Myristoyl-ACP (n-C14:0ACP) + NADPH -> R-3-hydroxypalmitoyl-[acyl-carrier protein] + Acyl carrier protein + CO2 + NADP+  (cytosol)
   Genes: Bdiv_034510-t42_1-p1
   MetaNetX MNXR100926

17. Trans-2-enoyl-CoA reductase (18:0) (NADPH), EC 1.3.1.93, 1.3.1.38
   H+ + NADPH + Trans-Octadec-2-enoyl-CoA -> NADP+ + Stearoyl-CoA (n-C18:0CoA)  (cytosol)
   Genes: Bdiv_039610c-t42_1-p1
   Rhea 35353, 35351; KEGG R07761; MetaNetX MNXR97895

18. B-ketoacyl synthetase (Anteiso-C17:0), EC 2.3.1.41
   2-Methylbutanoyl-CoA + 17 H+ + 6 Malonyl CoA C24H33N7O19P3S + 12 NADPH -> 6 CO2 + 7 CoA + Fatty acid (Anteiso-C17:0) + 5 H2O + 12 NADP+  (cytosol)
   Genes: Bdiv_034510-t42_1-p1
   MetaNetX MNXR100910

19. Butyrate Coenzyme A Ligase
   ATP + CoA + Decanoate (n-C10:0) -> AMP + Decanoyl-CoA (n-C10:0CoA) + Diphosphate  (cytosol)

Genes: Bdiv_034510-t42_1-p1, Bdiv_039610c-t42_1-p1

Subsystem: Fatty acid synthesis